Glutathione metabolism - Wolbachia endosymbiont of Drosophila mauritiana
KEGG pathway wdm00480
Organism: Wolbachia endosymbiont of Drosophila mauritiana (Prokaryotes > Bacteria > Alphaproteobacteria > Wolbachia)
Genes are placed on KEGG's reference pathway by orthology. The organism may not use every step.
Class: Metabolism > Metabolism of other amino acids

Glutathione biosynthesis, glutamate => glutathione (module M00118, complete in this genome):
1. L-Glutamate => gamma-L-Glutamyl-L-cysteine. ATP + L-Glutamate + L-Cysteine <=> ADP + Orthophosphate + gamma-L-Glutamyl-L-cysteine (R00894, EC 6.3.2.2). Catalysed by glutamate---cysteine ligase: gshA (EJB00_00515).
2. gamma-L-Glutamyl-L-cysteine => Glutathione. ATP + gamma-L-Glutamyl-L-cysteine + Glycine <=> ADP + Orthophosphate + Glutathione (R00497, EC 6.3.2.3). Catalysed by glutathione synthase: EJB00_00640.

Further reactions:
* Cys-Gly => Glycine + L-Cysteine. Cys-Gly + H2O <=> L-Cysteine + Glycine (R00899, EC 3.4.11.1). Catalysed by leucyl aminopeptidase: EJB00_01195.
* RX + Glutathione => R-S-Glutathione. RX + Glutathione <=> Halide + R-S-Glutathione (R03522, EC 2.5.1.18). Catalysed by glutathione S-transferase: EJB00_00195.
* R-S-Cysteinylglycine => S-Substituted L-cysteine + Glycine. R-S-Cysteinylglycine + H2O <=> S-Substituted L-cysteine + Glycine (R04951, EC 3.4.11.1). Catalysed by leucyl aminopeptidase: EJB00_01195.
* NADP+ => NADPH. Isocitrate + NADP+ <=> 2-Oxoglutarate + CO2 + NADPH + H+ (R00267, EC 1.1.1.42). Catalysed by isocitrate dehydrogenase: icd (EJB00_04860).

Modules complete in this genome:
* Glutathione biosynthesis, glutamate => glutathione (M00118)
